Xylene degradation in Lwoffella lincolnii
Subsystem of 90241.3 (emmamglass/ProbioticsAndWomensHealth), a genome-scale metabolic model of Lwoffella lincolnii. It holds 6 reactions and 3 genes.
The model file names no subsystems; reactions are grouped by the subsystem or pathway that their identifiers have in BiGG, VMH, KEGG or MetaCyc, so a group may be only a fragment of its pathway.
Identifiers like psyg:AK825_05005 are KEGG genes, often of other species, which seem to stand in for this genome's matching genes.

- Toluate + NADPH + O2 + H+ → 4-Methylcyclohexa-3,5-diene-1,2-cis-diol-1-carboxylic acid + NADP in the cytosol. rxn03603 (EC 1.14.12.-), encoded by psyg:AK825_05005 or bstl:BBJ41_36460.
- o-Toluate + NADH + O2 + H+ → 1,2-Dihydroxy-6-methylcyclohexa-3,5-dienecarboxylate + NAD in the cytosol. rxn03728 (EC 1.14.12.-), encoded by psyg:AK825_05005 or bstl:BBJ41_36460.
- NADH + O2 + H+ + Toluate → 4-Methylcyclohexa-3,5-diene-1,2-cis-diol-1-carboxylic acid + NAD in the cytosol. benzoate 1,2-dioxygenase (EC 1.14.12.-), encoded by psyg:AK825_05005 or bstl:BBJ41_36460.
- m-toluate + NADH + O2 + H+ → 1,2-Dihydroxy-3-methylcyclohexa-3,5-dienecarboxylate + NAD in the cytosol. benzoate 1,2-dioxygenase (EC 1.14.12.-), encoded by psyg:AK825_05005 or bstl:BBJ41_36460.
- 4-Methylcatechol + O2 → 2-Hydroxy-5-methyl-cis,cis-muconic semialdehyde + H+ in the cytosol. 4-Methylcatechol:oxygen 2,3-oxidoreductase(decyclizing) (EC 1.13.11.2), encoded by nno:NONO_c44050.
- O2 + 3-Methylcatechol → 2-Hydroxy-6-oxo-hept-2,4-dienoate + H+ in the cytosol. 3-Methylcatechol:oxygen 2,3-oxidoreductase(decyclizing) (EC 1.13.11.2), encoded by nno:NONO_c44050.